One subsystem of AGORA2 Streptococcus pneumoniae PCS125219, a genome-scale metabolic model of Streptococcus pneumoniae PCS125219, version 2.01: 15 reactions and 19 genes.

reaction | equation | compartment | EC | gene rule | PMID
acetaldehyde dehydrogenase (acetylating) | Acetaldehyde + Coenzyme A + Nicotinamide adenine dinucleotide <-> Acetyl-CoA + proton + Nicotinamide adenine dinucleotide - reduced | cytosol | 1.2.1.10 | PCS125219_RS07360 | -
Acetyl-CoA:carbon-dioxide ligase (ADP-forming) | Acetyl-CoA + Carboxybiotin-carboxyl-carrier protein -> Holocarboxylase (biotin covalent bound to Lys residue of apoC) + Malonyl-CoA | cytosol | 6.4.1.2 | PCS125219_RS08640 and PCS125219_RS08635 | -
phosphotransacetylase | Acetyl-CoA + hydrogenphosphate <-> Acetyl phosphate + Coenzyme A | cytosol | 2.3.1.8 | PCS125219_RS08265 | -
acetate kinase | Acetate + ATP <-> Acetyl phosphate + ADP | cytosol | 2.7.2.1 | PCS125219_RS07445 | -
alcohol dehydrogenase (glycerol) | D-Glyceraldehyde + proton + Nicotinamide adenine dinucleotide - reduced <-> Glycerol + Nicotinamide adenine dinucleotide | cytosol | 1.1.1.1 | PCS125219_RS13005 or PCS125219_RS04185 or PCS125219_RS07360 | -
Lactaldehyde Dehydrogenase | Water + (S)-lactaldehyde + Nicotinamide adenine dinucleotide -> 2 proton + L-lactate + Nicotinamide adenine dinucleotide - reduced | cytosol | 1.2.1.22 | PCS125219_RS10600 | -
L-Lactate dehydrogenase, irreversible | 2 Ferricytochrome c + L-lactate -> 2 Ferrocytochrome C + 2 proton + Pyruvate | cytosol | - | PCS125219_RS13855 | -
pyruvate formate lyase | Coenzyme A + Pyruvate -> Acetyl-CoA + Formate | cytosol | 2.3.1.54 | (PCS125219_RS08480 or PCS125219_RS04025) or (PCS125219_RS12055 or PCS125219_RS03995) | -
pyruvate oxidase | proton + O2 + hydrogenphosphate + Pyruvate -> Acetyl phosphate + Carbon dioxide + Hydrogen peroxide | cytosol | 1.2.3.3 | PCS125219_RS06375 | -
L-Lactate dehydrogenase (ubiquinone) | L-lactate + Ubiquinone-8 -> Pyruvate + Ubiquinol-8 | cytosol | 1.1.2.3 | PCS125219_RS13855 | -
L-Lactate dehydrogenase (menaquinone) | L-lactate + Menaquinone 8 -> Menaquinol 8 + Pyruvate | cytosol | 1.1.2.3 | PCS125219_RS13855 | -
phosphoenolpyruvate carboxylase, reversible | proton + Oxaloacetate + hydrogenphosphate <-> Carbon dioxide + Water + Phosphoenolpyruvate | cytosol | 4.1.1.31 | PCS125219_RS08105 | -
Dihydroxyacetone phosphotransferase | glycerone + Phosphoenolpyruvate -> Dihydroxyacetone phosphate + Pyruvate | cytosol | 2.7.1.121 | (PCS125219_RS10955 or PCS125219_RS14740) or (PCS125219_RS14740 or PCS125219_RS10955) | -
Hydroxyacylglutathione Hydrolase | Water + (R)-S-lactoylglutathionate(1-) -> Reduced glutathione + proton + D-lactate | cytosol | 3.1.2.6 | PCS125219_RS05200 | -
Lactoylglutathione Lyase | Reduced glutathione + methylglyoxal -> (R)-S-lactoylglutathionate(1-) | cytosol | 4.4.1.5 | PCS125219_RS07745 | -

Genes: PCS125219_RS07360, PCS125219_RS08640, PCS125219_RS08635, PCS125219_RS07445, PCS125219_RS13005, PCS125219_RS04185, PCS125219_RS10955, PCS125219_RS14740, PCS125219_RS05200, PCS125219_RS10600, PCS125219_RS07745, PCS125219_RS13855, PCS125219_RS08480, PCS125219_RS04025, PCS125219_RS12055, PCS125219_RS03995, PCS125219_RS08105, PCS125219_RS08265, PCS125219_RS06375

Subsystem: Pyruvate metabolism